Cell Envelope Biosynthesis in an organism or community that the file does not name
Subsystem of SRR9274983.asm1 (Gibbons-Lab/2021_microbiome_course_data), a genome-scale metabolic model of an organism or community that the file does not name. It holds 48 reactions and 23 genes.
The model file names no subsystems; reactions are grouped by the subsystem or pathway that their identifiers have in BiGG, VMH, KEGG or MetaCyc, so a group may be only a fragment of its pathway.

1. D-alanine-D-alanine ligase (reversible), EC 6.3.2.4
   2 D-Alanine + ATP <-> ADP + D-Alanyl-D-alanine + H+ + Phosphate  (cytosol)
   Genes: k141_158_71

2. UDP-N-acetylmuramoyl-L-alanyl-D-glutamyl-meso-2,6-diaminopimeloyl-D-alanyl-D-alanine synthetase, EC 6.3.2.10
   D-Alanyl-D-alanine + ATP + UDP-N-acetylmuramoyl-L-alanyl-D-gamma-glutamyl-meso-2,6-diaminopimelate -> ADP + H+ + Phosphate + UDP-N-acetylmuramoyl-L-alanyl-D-glutamyl-meso-2,6-diaminopimeloyl-D-alanyl-D-alanine  (cytosol)
   Genes: k141_4_12

3. Phospho-N-acetylmuramoyl-pentapeptide-transferase (meso-2,6-diaminopimelate), EC 2.7.8.13
   Undecaprenyl phosphate + UDP-N-acetylmuramoyl-L-alanyl-D-glutamyl-meso-2,6-diaminopimeloyl-D-alanyl-D-alanine -> Undecaprenyl-diphospho-N-acetylmuramoyl-L-alanyl-D-glutamyl-meso-2,6-diaminopimeloyl-D-alanyl-D-alanine + UMP  (cytosol)
   Genes: k141_4_11

4. UDP-N-acetylglucosamine-N-acetylmuramyl-(pentapeptide)pyrophosphoryl-undecaprenol N-acetylglucosamine transferase, EC 2.4.1.227
   UDP-N-acetyl-D-glucosamine + Undecaprenyl-diphospho-N-acetylmuramoyl-L-alanyl-D-glutamyl-meso-2,6-diaminopimeloyl-D-alanyl-D-alanine -> H+ + Undecaprenyl-diphospho-N-acetylmuramoyl-(N-acetylglucosamine)-L-ala-D-glu-meso-2,6-diaminopimeloyl-D-ala-D-ala + UDP  (cytosol)
   Genes: k141_4_8

5. Fatty-acid-CoA ligase (decanoate transport via vectoral Co-A coupling)
   ATP [cytosol] + CoA [cytosol] + Decanoate (n-C10:0) [periplasm] + H+ [periplasm] -> AMP [cytosol] + Decanoyl-CoA (n-C10:0CoA) [cytosol] + H+ [cytosol] + Diphosphate [cytosol]
   Genes: k141_108_42 or k141_132_61

6. Fatty-acid-CoA thioesterase (decanoate), EC 3.1.2.2
   Decanoyl-CoA (n-C10:0CoA) + H2O -> CoA + Decanoate (n-C10:0) + H+  (cytosol)
   Genes: k141_173_40

7. Fatty-acid-CoA ligase (dodecanoate transport via vectoral Co-A coupling)
   ATP [cytosol] + CoA [cytosol] + Dodecanoate (n-C12:0) [periplasm] + H+ [periplasm] -> AMP [cytosol] + Dodecanoyl-CoA (n-C12:0CoA) [cytosol] + H+ [cytosol] + Diphosphate [cytosol]
   Genes: k141_108_42 or k141_132_61

8. Fatty-acid-CoA thioesterase (dodecanoate), EC 3.1.2.2
   Dodecanoyl-CoA (n-C12:0CoA) + H2O -> CoA + Dodecanoate (n-C12:0) + H+  (cytosol)
   Genes: k141_173_40

9. Acyl-[acyl-carrier-protein] synthetase  (n-C12:0), EC 6.2.1.
   Acyl carrier protein + ATP + Dodecanoate (n-C12:0) -> AMP + Dodecanoyl-ACP (n-C12:0ACP) + Diphosphate  (cytosol)
   Genes: k141_156_25

10. Fatty-acyl-ACP hydrolase, EC 3.1.2.21
   Dodecanoyl-ACP (n-C12:0ACP) + H2O -> Acyl carrier protein + Dodecanoate (n-C12:0) + H+  (cytosol)
   Genes: k141_151_9

11. Acyl-[acyl-carrier-protein] synthetase  (n-C14:1), EC 6.2.1.20
   Acyl carrier protein + ATP + Tetradecenoate (n-C14:1) -> AMP + Diphosphate + Cis-tetradec-7-enoyl-[acyl-carrier protein] (n-C14:1)  (cytosol)
   Genes: k141_156_25

12. Fatty-acyl-ACP hydrolase, EC 3.1.2.14
   H2O + Cis-tetradec-7-enoyl-[acyl-carrier protein] (n-C14:1) -> Acyl carrier protein + H+ + Tetradecenoate (n-C14:1)  (cytosol)
   Genes: k141_151_9

13. Acyl-[acyl-carrier-protein] synthetase  (n-C16:1)
   Acyl carrier protein + ATP + Hexadecenoate (n-C16:1) -> AMP + Cis-hexadec-9-enoyl-[acyl-carrier protein] (n-C16:1) + Diphosphate  (cytosol)
   Genes: k141_156_25

14. Fatty-acyl-ACP hydrolase, EC 3.1.2.14
   H2O + Cis-hexadec-9-enoyl-[acyl-carrier protein] (n-C16:1) -> Acyl carrier protein + H+ + Hexadecenoate (n-C16:1)  (cytosol)
   Genes: k141_151_9

15. Acyl-[acyl-carrier-protein] synthetase  (n-C8:0), EC 6.2.1.
   Acyl carrier protein + ATP + Octanoate (n-C8:0) -> AMP + Octanoyl-ACP (n-C8:0ACP) + Diphosphate  (cytosol)
   Genes: k141_156_25

16. Fatty-acyl-ACP hydrolase, EC 3.1.2.21
   H2O + Octanoyl-ACP (n-C8:0ACP) -> Acyl carrier protein + H+ + Octanoate (n-C8:0)  (cytosol)

17. Fatty-acid-CoA ligase (tetradecanoate transport via vectoral Co-A coupling)
   ATP [cytosol] + CoA [cytosol] + H+ [periplasm] + Tetradecanoate (n-C14:0) [periplasm] -> AMP [cytosol] + H+ [cytosol] + Diphosphate [cytosol] + Tetradecanoyl-CoA (n-C14:0CoA) [cytosol]
   Genes: k141_108_42 or k141_132_61

18. Fatty-acid-CoA thioesterase (tetradecanoate), EC 3.1.2.2
   H2O + Tetradecanoyl-CoA (n-C14:0CoA) -> CoA + H+ + Tetradecanoate (n-C14:0)  (cytosol)
   Genes: k141_173_40

19. Fatty-acid-CoA ligase (tetradecenoate transport via vectoral Co-A coupling)
   ATP [cytosol] + CoA [cytosol] + H+ [periplasm] + Tetradecenoate (n-C14:1) [periplasm] -> AMP [cytosol] + H+ [cytosol] + Diphosphate [cytosol] + Tetradecenoyl-CoA (n-C14:1CoA) [cytosol]
   Genes: k141_108_42 or k141_132_61

20. Fatty-acid-CoA thioesterase (tetradecenoate)
   H2O + Tetradecenoyl-CoA (n-C14:1CoA) -> CoA + H+ + Tetradecenoate (n-C14:1)  (cytosol)
   Genes: k141_173_40

21. Fatty-acid-CoA ligase (hexadecanoate transport via vectoral Co-A coupling)
   ATP [cytosol] + CoA [cytosol] + H+ [periplasm] + Hexadecanoate (n-C16:0) [periplasm] -> AMP [cytosol] + H+ [cytosol] + Palmitoyl-CoA (n-C16:0CoA) [cytosol] + Diphosphate [cytosol]
   Genes: k141_108_42 or k141_132_61

22. Fatty-acid-CoA thioesterase (hexadecanoate), EC 3.1.2.2, 3.1.2.22
   H2O + Palmitoyl-CoA (n-C16:0CoA) -> CoA + H+ + Hexadecanoate (n-C16:0)  (cytosol)
   Genes: k141_173_40

23. Fatty-acid-CoA ligase (hexadecenoate transport via vectoral Co-A coupling)
   ATP [cytosol] + CoA [cytosol] + H+ [periplasm] + Hexadecenoate (n-C16:1) [periplasm] -> AMP [cytosol] + H+ [cytosol] + Hexadecenoyl-CoA (n-C16:1CoA) [cytosol] + Diphosphate [cytosol]
   Genes: k141_108_42 or k141_132_61

24. Fatty-acid-CoA thioesterase (hexadecenoate)
   H2O + Hexadecenoyl-CoA (n-C16:1CoA) -> CoA + H+ + Hexadecenoate (n-C16:1)  (cytosol)
   Genes: k141_173_40

25. Fatty-acid-CoA ligase (octadecanoate transport via vectoral Co-A coupling)
   ATP [cytosol] + CoA [cytosol] + H+ [periplasm] + Octadecanoate (n-C18:0) [periplasm] -> AMP [cytosol] + H+ [cytosol] + Diphosphate [cytosol] + Stearoyl-CoA (n-C18:0CoA) [cytosol]
   Genes: k141_108_42 or k141_132_61

26. Fatty-acid-CoA thioesterase (octadecanoate), EC 3.1.2.2
   H2O + Stearoyl-CoA (n-C18:0CoA) -> CoA + H+ + Octadecanoate (n-C18:0)  (cytosol)
   Genes: k141_173_40

27. Fatty-acid-CoA ligase (octadecenoate transport via vectoral Co-A coupling)
   ATP [cytosol] + CoA [cytosol] + H+ [periplasm] + Octadecenoate (n-C18:1) [periplasm] -> AMP [cytosol] + H+ [cytosol] + Octadecenoyl-CoA (n-C18:1CoA) [cytosol] + Diphosphate [cytosol]
   Genes: k141_108_42 or k141_132_61

28. Fatty-acid-CoA thioesterase (octadecenoate)
   H2O + Octadecenoyl-CoA (n-C18:1CoA) -> CoA + H+ + Octadecenoate (n-C18:1)  (cytosol)
   Genes: k141_173_40

29. Fatty-acid-CoA ligase (hexanoate transport via vectoral Co-A coupling)
   ATP [cytosol] + CoA [cytosol] + H+ [periplasm] + Hexanoate (n-C6:0) [periplasm] -> AMP [cytosol] + H+ [cytosol] + Hexanoyl-CoA (n-C6:0CoA) [cytosol] + Diphosphate [cytosol]
   Genes: k141_108_42 or k141_132_61

30. Fatty-acid-CoA thioesterase (hexanoate)
   H2O + Hexanoyl-CoA (n-C6:0CoA) -> CoA + H+ + Hexanoate (n-C6:0)  (cytosol)
   Genes: k141_173_40

31. Fatty-acid-CoA ligase (octanoate transport via vectoral Co-A coupling)
   ATP [cytosol] + CoA [cytosol] + H+ [periplasm] + Octanoate (n-C8:0) [periplasm] -> AMP [cytosol] + H+ [cytosol] + Octanoyl-CoA (n-C8:0CoA) [cytosol] + Diphosphate [cytosol]
   Genes: k141_108_42 or k141_132_61

32. Fatty-acid-CoA thioesterase (octanoate)
   H2O + Octanoyl-CoA (n-C8:0CoA) -> CoA + H+ + Octanoate (n-C8:0)  (cytosol)
   Genes: k141_173_40

33. Glucosamine-1-phosphate N-acetyltransferase, EC 2.3.1.157, 2.3.1.4
   Acetyl-CoA + D-Glucosamine 1-phosphate -> N-Acetyl-D-glucosamine 1-phosphate + CoA + H+  (cytosol)
   Genes: k141_172_72

34. UDP-N-acetylglucosamine diphosphorylase, EC 2.7.7.23
   N-Acetyl-D-glucosamine 1-phosphate + H+ + UTP -> Diphosphate + UDP-N-acetyl-D-glucosamine  (cytosol)
   Genes: k141_172_72

35. UDP-N-acetylglucosamine 1-carboxyvinyltransferase, EC 2.5.1.7
   Phosphoenolpyruvate + UDP-N-acetyl-D-glucosamine -> Phosphate + UDP-N-acetyl-3-O-(1-carboxyvinyl)-D-glucosamine  (cytosol)
   Genes: k141_116_24

36. UDP-N-acetylenolpyruvoylglucosamine reductase, EC 1.3.1.98
   H+ + NADPH + UDP-N-acetyl-3-O-(1-carboxyvinyl)-D-glucosamine -> NADP+ + UDP-N-acetylmuramate  (cytosol)
   Genes: k141_149_46

37. UDP-N-acetylmuramoyl-L-alanine synthetase, EC 6.3.2.8
   L-Alanine + ATP + UDP-N-acetylmuramate -> ADP + H+ + Phosphate + UDP-N-acetylmuramoyl-L-alanine  (cytosol)
   Genes: k141_153_14 or k141_4_7

38. UDP-N-acetylmuramoyl-L-alanyl-D-glutamate synthetase, EC 6.3.2.9
   ATP + D-Glutamate + UDP-N-acetylmuramoyl-L-alanine -> ADP + H+ + Phosphate + UDP-N-acetylmuramoyl-L-alanyl-D-glutamate  (cytosol)
   Genes: k141_4_10

39. UDP-N-acetylmuramoyl-L-alanyl-D-glutamyl-meso-2,6-diaminopimelate synthetase, EC 6.3.2.13
   Meso-2,6-Diaminoheptanedioate + ATP + UDP-N-acetylmuramoyl-L-alanyl-D-glutamate -> ADP + H+ + Phosphate + UDP-N-acetylmuramoyl-L-alanyl-D-gamma-glutamyl-meso-2,6-diaminopimelate  (cytosol)
   Genes: k141_4_10 or k141_4_12 or k141_76_32

40. UTP-glucose-1-phosphate uridylyltransferase (irreversible), EC 2.7.7.64, 2.7.7.9
   D-Glucose 1-phosphate + H+ + UTP -> Diphosphate + UDPglucose  (cytosol)
   Genes: k141_96_64

41. Glutamine-fructose-6-phosphate transaminase, EC 2.6.1.16
   D-Fructose 6-phosphate + L-Glutamine -> D-Glucosamine 6-phosphate + L-Glutamate  (cytosol)
   Genes: k141_120_59

42. Phosphoglucosamine mutase, EC 5.4.2.10
   D-Glucosamine 1-phosphate <-> D-Glucosamine 6-phosphate  (cytosol)
   Genes: k141_120_47

43. Glutamate racemase, EC 5.1.1.3
   D-Glutamate <-> L-Glutamate  (cytosol)
   Genes: k141_53_43

44. Mannose-1-phosphate guanylyltransferase (GDP), EC 2.7.7.22
   GDP + H+ + D-Mannose 1-phosphate -> GDP-D-mannose + Phosphate  (cytosol)
   Genes: k141_132_53

45. GDP-mannose mannosyl hydrolase
   GDP-D-mannose + H2O -> GDP + H+ + D-Mannose  (cytosol)

46. Myo-inositol 1-phosphatase, EC 3.1.3.25
   H2O + 1D-myo-Inositol 1-phosphate -> Myo-Inositol + Phosphate  (cytosol)
   Genes: k141_134_37

47. Undecaprenyl-diphosphatase
   H2O + Undecaprenyl diphosphate -> H+ + Phosphate + Undecaprenyl phosphate  (cytosol)
   Genes: k141_146_17

48. Undecaprenyl-diphosphatase (periplasm)
   H2O + Undecaprenyl diphosphate -> H+ + Phosphate + Undecaprenyl phosphate  (extracellular space)
   Genes: k141_146_17

Genes: k141_156_25, k141_158_71, k141_151_9, k141_173_40, k141_108_42, k141_132_61, k141_172_72, k141_96_64, k141_120_59, k141_53_43, k141_132_53, k141_134_37, k141_4_11, k141_120_47, k141_4_10, k141_4_12, k141_76_32, k141_116_24, k141_4_8, k141_153_14, k141_4_7, k141_149_46, k141_146_17